# Biosynthesis of unsaturated fatty acids - Herbaspirillum seropedicae Z67
KEGG pathway hsz01040
Organism: Herbaspirillum seropedicae Z67 (Prokaryotes > Bacteria > Betaproteobacteria > Herbaspirillum)
Projected from a reference pathway through KEGG orthologs, so not all of it need apply to this organism.
Class: Metabolism > Lipid metabolism

## Reactions
Palmitoyl-CoA => Hexadecanoic acid. Palmitoyl-CoA + H2O <=> CoA + Hexadecanoic acid (R01274, EC 3.1.2.2, 3.1.2.-). Catalysed by acyl-CoA thioesterase I: ACP92_11155; acyl-CoA thioesterase: ACP92_19255.
Stearoyl-CoA => Oleoyl-CoA. Stearoyl-CoA + 2 Ferrocytochrome b5 + Oxygen + 2 H+ <=> Oleoyl-CoA + 2 Ferricytochrome b5 + 2 H2O (R02222, EC 1.14.19.1). Catalysed by stearoyl-CoA desaturase (Delta-9 desaturase): ACP92_05925.
Palmitoyl-CoA => Palmitoleoyl-CoA. Palmitoyl-CoA + 2 Ferrocytochrome b5 + Oxygen + 2 H+ <=> Palmitoleoyl-CoA + 2 Ferricytochrome b5 + 2 H2O (R12173, EC 1.14.19.1). Catalysed by stearoyl-CoA desaturase (Delta-9 desaturase): ACP92_05925.
